One subsystem of reducedModel-iJO-EX_xyl-D(e)-aerobic (zakandrewking/optSwap), a genome-scale metabolic model of Escherichia coli str. K-12 substr. MG1655: 70 reactions and 70 genes.

1. arabinose-5-phosphate isomerase, EC 5.3.1.13
   D-Ribulose 5-phosphate -> D-Arabinose 5-phosphate  (cytosol)
   Genes: kdsD [b3197] or gutQ [b2708]

2. N-acetylmuramate 6-phosphate hydrolase, EC 4.2.1.126
   N-acetylmuramate 6-phosphate + H2O -> N-Acetyl-D-glucosamine 6-phosphate + D-Lactate  (cytosol)
   Genes: murQ [b2428]

3. N-acetylglucosamine-6-phosphate deacetylase, EC 3.5.1.25
   N-Acetyl-D-glucosamine 6-phosphate + H2O -> Acetate + D-Glucosamine 6-phosphate  (cytosol)
   Genes: nagA [b0677]

4. glucosamine-6-phosphate deaminase, EC 3.5.99.6
   D-Glucosamine 6-phosphate + H2O -> D-Fructose 6-phosphate + Ammonium  (cytosol)
   Genes: nagB [b0678]

5. D-fructose 6-phosphate phosphatase
   D-Fructose 6-phosphate + H2O -> D-Fructose + Phosphate  (cytosol)
   Genes: ybiV [b0822]

6. hexokinase (D-fructose:ATP), EC 2.7.1.1, 2.7.1.4
   ATP + D-Fructose -> ADP + D-Fructose 6-phosphate + H+  (cytosol)
   Genes: mak [b0394]

7. xylose isomerase, EC 5.3.1.5
   D-Glucose <-> D-Fructose  (cytosol)
   Genes: xylA [b3565]

8. adenosine hydrolase, EC 3.2.2.1, 3.2.2.7, 3.2.2.8
   Adenosine + H2O -> Adenine + D-Ribose  (cytosol)
   Genes: rihC [b0030]

9. ribokinase, EC 2.7.1.15
   ATP + D-Ribose -> ADP + H+ + alpha-D-Ribose 5-phosphate  (cytosol)
   Genes: rbsK [b3752]

10. phosphopentomutase, EC 5.4.2, 5.4.2.2, 5.4.2.7
   alpha-D-Ribose 1-phosphate <-> alpha-D-Ribose 5-phosphate  (cytosol)
   Genes: yhfW [b3380] or deoB [b4383]

11. ribose 5-phosphate phosphatase
   H2O + alpha-D-Ribose 5-phosphate -> Phosphate + D-Ribose  (cytosol)
   Genes: ybiV [b0822]

12. allantoate amidohydrolase, EC 3.5.3.9
   Allantoate + 2 H+ + 2 H2O -> CO2 + 2 Ammonium + (-)-Ureidoglycolate  (cytosol)
   Genes: allC [b0516]

13. ureidoglycolate dehydrogenase, EC 1.1.1.154, 1.1.1.350
   NAD+ + (-)-Ureidoglycolate -> H+ + NADH + Oxalureate  (cytosol)
   Genes: allD [b0517]

14. Cytidine hydrolase, EC 3.2.2.3, 3.2.2.8
   Cytidine + H2O -> Cytosine + D-Ribose  (cytosol)
   Genes: rihB [b2162] or rihA [b0651] or rihC [b0030]

15. Glycolate oxidase
   Glycolate + Ubiquinone-8 -> Glyoxylate + Ubiquinol-8  (cytosol)
   Genes: glcD [b2979] and glcF [b4467] and glcE [b4468]

16. Glycolate oxidase
   Glycolate + Menaquinone 8 -> Glyoxylate + Menaquinol 8  (cytosol)
   Genes: glcD [b2979] and glcF [b4467] and glcE [b4468]

17. Glycolate oxidase
   2-Demethylmenaquinone 8 + Glycolate -> 2-Demethylmenaquinol 8 + Glyoxylate  (cytosol)
   Genes: glcD [b2979] and glcF [b4467] and glcE [b4468]

18. hydroxypyruvate isomerase, EC 5.3.1.22
   2-Hydroxy-3-oxopropanoate -> Hydroxypyruvate  (cytosol)
   Genes: hyi [b0508]

19. Hydroxypyruvate reductase (NADH), EC 1.1.1.26, 1.1.1.29, 1.1.1.81
   H+ + Hydroxypyruvate + NADH -> (R)-Glycerate + NAD+  (cytosol)
   Genes: ghrA [b1033] or ghrB [b3553]

20. tartronate semialdehyde reductase, EC 1.1.1, 1.1.1.60
   2-Hydroxy-3-oxopropanoate + H+ + NADH <-> (R)-Glycerate + NAD+  (cytosol)
   Genes: glxR [b0509] or garR [b3125]

21. Hydroxypyruvate reductase (NADPH), EC 1.1.1, 1.1.1.79, 1.1.1.81
   H+ + Hydroxypyruvate + NADPH -> (R)-Glycerate + NADP+  (cytosol)
   Genes: ghrA [b1033] or ghrB [b3553]

22. Acetyl-CoA:hexanoate-CoA transferase, EC 2.8.3.8
   Acetyl-CoA + Hexanoate (n-C6:0) -> Acetate + Hexanoyl-CoA (n-C6:0CoA)  (cytosol)
   Genes: atoD [b2221] and atoA [b2222]

23. lactaldehyde dehydrogenase, EC 1.2.1.22
   H2O + L-Lactaldehyde + NAD+ -> 2 H+ + L-Lactate + NADH  (cytosol)
   Genes: aldA [b1415]

24. lacaldehyde reductase (S-propane-1,2-diol forming), EC 1.1.1.77
   H+ + L-Lactaldehyde + NADH -> (S)-Propane-1,2-diol + NAD+  (cytosol)
   Genes: fucO [b2799]

25. 2-Oxobutanoate formate lyase, EC 2.3.1, 2.3.1.54
   2-Oxobutanoate + CoA -> Formate + Propanoyl-CoA  (cytosol)
   Genes: ((pflA [b0902] and pflB [b0903]) and grcA [b2579]) or (pflA [b0902] and pflB [b0903]) or (pflA [b0902] and tdcE [b3114])

26. 2-methylcitrate synthase, EC 2.3.3.5
   H2O + Oxaloacetate + Propanoyl-CoA -> 2-Methylcitrate + CoA + H+  (cytosol)
   Genes: prpC [b0333]

27. 2-methylcitrate dehydratase, EC 4.2.1.79
   2-Methylcitrate -> cis-2-Methylaconitate + H2O  (cytosol)
   Genes: prpD [b0334]

28. 2-methylisocitrate dehydratase, EC 4.2.1.99
   cis-2-Methylaconitate + H2O -> methylisocitrate  (cytosol)
   Genes: acnB [b0118]

29. methylisocitrate lyase, EC 4.1.3.30
   methylisocitrate -> Pyruvate + Succinate  (cytosol)
   Genes: prpB [b0331]

30. Propanoyl-CoA: succinate CoA-transferase, EC 2.8.3.1
   Propanoyl-CoA + Succinate -> Propionate (n-C3:0) + Succinyl-CoA  (cytosol)
   Genes: scpC [b2920]

31. acetate-CoA ligase (ADP-forming), EC 6.2.1.13
   ATP + CoA + Propionate (n-C3:0) -> ADP + Phosphate + Propanoyl-CoA  (cytosol)
   Genes: acs [b4069]

32. Phosphate acetyltransferase, EC 2.3.1.222, 2.3.1.8
   Phosphate + Propanoyl-CoA -> CoA + Propanoyl phosphate  (cytosol)
   Genes: pta [b2297]

33. Propionate kinase, EC 2.7.2.15
   ADP + Propanoyl phosphate -> ATP + Propionate (n-C3:0)  (cytosol)
   Genes: tdcD [b3115]

34. Methylmalonyl-CoA mutase
   Succinyl-CoA -> (S)-Methylmalonyl-CoA  (cytosol)
   Genes: scpA [b2917]

35. Methylmalonyl-CoA decarboxylase, EC 4.1.1.41, 4.1.1.9
   H+ + (S)-Methylmalonyl-CoA -> CO2 + Propanoyl-CoA  (cytosol)
   Genes: scpB [b2919]

36. phosphopentomutase 2 (deoxyribose), EC 5.4.2.7
   2-Deoxy-D-ribose 1-phosphate -> 2-Deoxy-D-ribose 5-phosphate  (cytosol)
   Genes: deoB [b4383]

37. deoxyribose-phosphate aldolase, EC 4.1.2.4
   2-Deoxy-D-ribose 5-phosphate -> Acetaldehyde + Glyceraldehyde 3-phosphate  (cytosol)
   Genes: deoC [b4381]

38. aldehyde dehydrogenase (acetaldehyde, NAD), EC 1.2.1.3, 1.2.1.5
   Acetaldehyde + H2O + NAD+ -> Acetate + 2 H+ + NADH  (cytosol)
   Genes: puuC [b1300]

39. aldehyde dehydrogenase (acetaldehyde, NADP), EC 1.2.1.-, 1.2.1.4, 1.2.1.5
   Acetaldehyde + H2O + NADP+ -> Acetate + 2 H+ + NADPH  (cytosol)
   Genes: aldB [b3588]

40. ribose 1-phosphokinase
   ATP + alpha-D-Ribose 1-phosphate -> ADP + H+ + D-Ribose 1,5-bisphosphate  (cytosol)

41. ribose-1,5-bisphosphokinase, EC 2.7.4.23
   ATP + D-Ribose 1,5-bisphosphate -> ADP + 5-Phospho-alpha-D-ribose 1-diphosphate  (cytosol)
   Genes: phnN [b4094]

42. Uridine hydrolase, EC 3.2.2.3
   H2O + Uridine -> D-Ribose + Uracil  (cytosol)
   Genes: rihB [b2162] or rihA [b0651] or rihC [b0030]

43. xylose isomerase, EC 5.3.1.5
   D-Xylose -> D-Xylulose  (cytosol)
   Genes: xylA [b3565]

44. xylulokinase, EC 2.7.1.17
   ATP + D-Xylulose -> ADP + H+ + D-Xylulose 5-phosphate  (cytosol)
   Genes: araB [b0063] or xylB [b3564]

45. alcohol dehydrogenase (glycerol), EC 1.1.1.21, 1.1.1.72
   Glycerol + NAD+ -> D-Glyceraldehyde + H+ + NADH  (cytosol)
   Genes: frmA [b0356]

46. Dihydroxyacetone phosphotransferase, EC 2.7.1.121
   Dihydroxyacetone + Phosphoenolpyruvate -> Dihydroxyacetone phosphate + Pyruvate  (cytosol)
   Genes: dhaK [b1200] and dhaL [b1199] and dhaM [b1198] and ptsH [b2415] and ptsI [b2416]

47. glycerol-3-phosphate dehydrogenase (NADP), EC 1.1.1.94
   Dihydroxyacetone phosphate + H+ + NADPH -> Glycerol 3-phosphate + NADP+  (cytosol)
   Genes: gpsA [b3608]

48. glycerol-3-phosphatase, EC 3.1.3.2, 3.1.3.21
   Glycerol 3-phosphate + H2O -> Glycerol + Phosphate  (cytosol)
   Genes: ybiV [b0822]

49. Glycerol dehydrogenase, EC 1.1.1.6
   Glycerol + NAD+ -> Dihydroxyacetone + H+ + NADH  (cytosol)
   Genes: gldA [b3945]

50. glycerol kinase, EC 2.7.1.30
   ATP + Glycerol -> ADP + Glycerol 3-phosphate + H+  (cytosol)
   Genes: glpK [b3926]

51. gamma-glutamyl-gamma aminobutyric acid dehydrogenase, EC 1.2.1.-
   gamma-glutamyl-gamma-butyraldehyde + H2O + NADP+ -> gamma-glutamyl-gamma aminobutyric acid + 2 H+ + NADPH  (cytosol)
   Genes: puuC [b1300]

52. gamma-glutamyl-gamma-aminobutyric acid hydrolase, EC 3.5.1.94
   gamma-glutamyl-gamma aminobutyric acid + H2O -> 4-Aminobutanoate + L-Glutamate  (cytosol)
   Genes: puuD [b1298]

53. gamma glutamyl putrescine synthase, EC 6.3.1.11
   ATP + L-Glutamate + Putrescine -> ADP + gamma-glutamyl-putrescine + H+ + Phosphate  (cytosol)
   Genes: puuA [b1297]

54. gamma glutamyl putrescine oxidase
   gamma-glutamyl-putrescine + H2O + O2 -> gamma-glutamyl-gamma-butyraldehyde + Hydrogen peroxide + Ammonium  (cytosol)
   Genes: puuB [b1301]

55. hexokinase (D-mannose:ATP), EC 2.7.1.1, 2.7.1.7
   ATP + D-Mannose -> ADP + H+ + D-Mannose 6-phosphate  (cytosol)

56. mannose 6-phosphate phosphatase
   H2O + D-Mannose 6-phosphate -> D-Mannose + Phosphate  (cytosol)
   Genes: ybiV [b0822]

57. phosphomannomutase, EC 5.4.2.8
   D-Mannose 6-phosphate -> D-Mannose 1-phosphate  (cytosol)
   Genes: cpsG [b2048]

58. L-idonate 5-dehydrogenase, EC 1.1.1.264, 1.1.1.366
   L-Idonate + NAD+ -> 5-Dehydro-D-gluconate + H+ + NADH  (cytosol)
   Genes: idnD [b4267]

59. L-indonate 5-dehydrogenase (NADP), EC 1.1.1.264
   5-Dehydro-D-gluconate + H+ + NADPH -> L-Idonate + NADP+  (cytosol)
   Genes: idnD [b4267]

60. Maltodextrin glucosidase (maltopentaose), EC 3.2.1.20, 3.2.1.74
   H2O + Maltopentaose -> D-Glucose + Maltotetraose  (cytosol)
   Genes: malZ [b0403]

61. Maltodextrin phosphorylase (maltopentaose), EC 2.4.1.1
   D-Glucose 1-phosphate + Maltotetraose -> Maltopentaose + Phosphate  (cytosol)
   Genes: malP [b3417]

62. Maltodextrin phosphorylase (maltohexaose), EC 2.4.1.1
   D-Glucose 1-phosphate + Maltopentaose -> Maltohexaose + Phosphate  (cytosol)
   Genes: malP [b3417]

63. Maltodextrin glucosidase (maltohexaose), EC 3.2.1.20
   H2O + Maltohexaose -> D-Glucose + Maltopentaose  (cytosol)
   Genes: malZ [b0403]

64. Maltodextrin phosphorylase (maltoheptaose), EC 2.4.1.1
   D-Glucose 1-phosphate + Maltohexaose -> Maltoheptaose + Phosphate  (cytosol)
   Genes: malP [b3417]

65. Maltodextrin glucosidase (maltoheptaose), EC 3.2.1.20
   H2O + Maltoheptaose -> D-Glucose + Maltohexaose  (cytosol)
   Genes: malZ [b0403]

66. phosphoglucomutase, EC 5.4.2.2, 5.4.2.5, 5.4.2.8
   D-Glucose 6-phosphate -> D-Glucose 1-phosphate  (cytosol)
   Genes: yqaB [b2690] or pgm [b0688]

67. trehalose-6-phosphate hydrolase, EC 3.2.1.122, 3.2.1.93
   H2O + alpha,alpha'-Trehalose 6-phosphate -> D-Glucose 6-phosphate + D-Glucose  (cytosol)
   Genes: treC [b4239]

68. alpha,alpha-trehalose-phosphate synthase (UDP-forming), EC 2.4.1.15
   D-Glucose 6-phosphate + UDPglucose -> H+ + alpha,alpha'-Trehalose 6-phosphate + UDP  (cytosol)
   Genes: otsA [b1896]

69. trehalose-phosphatase, EC 3.1.3.12
   H2O + alpha,alpha'-Trehalose 6-phosphate -> Phosphate + Trehalose  (cytosol)
   Genes: otsB [b1897]

70. alpha,alpha-trehalase, EC 3.2.1.28
   H2O + Trehalose -> 2 D-Glucose  (cytosol)
   Genes: treF [b3519]

Subsystem: Alternate Carbon Metabolism